One subsystem of S11_minglc_871_04-11-2021 (andreas-wagner-uzh/community-assembly-2022), a genome-scale metabolic model of an organism or community that the file does not name: 5 reactions.
The model file names no subsystems; reactions are grouped by the subsystem or pathway that their identifiers have in BiGG, VMH, KEGG or MetaCyc, so a group may be only a fragment of its pathway.

- 6-O-phosphonato-alpha-D-glucopyranose <=> 6-O-phosphonato-beta-D-fructofuranose in the cytosol. RXN-6182, no gene assigned.
- 1,6-di-O-phosphonato-beta-D-fructofuranose <=> Glycerone-phosphate + Glyceraldehyde3-phosphate in the cytosol. 1,6-Diphosphofructose aldolase, no gene assigned.
- H2O + NADP + Glyceraldehyde3-phosphate => NADPH + H+ + 3pg in the cytosol. D-glyceraldehyde 3-phosphate:NADP+ oxidoreductase, no gene assigned.
- NAD + lac-L <=> NADH + Pyruvate + H+ in the cytosol. (S)-Lactate:NAD+ oxidoreductase, no gene assigned.
- Pyruvate + TPP => CO2 + 2-Hydroxyethyl-ThPP in the cytosol. pyruvate:thiamin diphosphate acetaldehydetransferase, no gene assigned.

Subsystem: Glycolysis / Gluconeogenesis